Path2Models BMID000000140378: Histidine metabolism
Organism: Rhizobium leguminosarum bv. trifolii (strain WSM2304)
22 reactions and 56 genes.
The model assigns no subsystems; reactions are grouped by the KEGG pathway of their KEGG reaction, so a group may be only a fragment of its pathway. Arrows are two-way because the pipeline did not curate directions.

- H(+) + H2O + 4-Imidazolone-5-propanoate ⇌ H(+) + N-formimidoyl-L-glutamate(1-) in the intracellular. 4-imidazolone-5-propanoate amidohydrolase (EC 3.5.2.7), encoded by Rleg2_5926 or MetaCyc_GJB3_5993_MONOMER. KEGG R02288.
- H2O + N-formimidoyl-L-glutamate(1-) ⇌ formamide + L-glutamate in the intracellular. N-Formimino-L-glutamate formiminohydrolase (EC 3.5.3.8), encoded by Rleg2_5929 or MetaCyc_GJB3_1805_MONOMER. KEGG R02285.
- 3-(imidazol-4-yl)-2-oxopropyl phosphate(2-) + L-glutamate ⇌ L-histidinol phosphate(1-) + 2-oxoglutarate in the intracellular. 5-Amino-2-oxopentanoate:2-oxoglutarate aminotransferase (EC 2.6.1.9), encoded by Rleg2_0967 or Rleg2_3580 or Rleg2_3830 or MetaCyc_GJB3_976_MONOMER or MetaCyc_GJB3_3633_MONOMER or MetaCyc_GJB3_3885_MONOMER. KEGG R03243.
- H(+) + H2O + 4-oxoglutaramate ⇌ H(+) + NH4(+) + 2-oxoglutarate in the intracellular. R00270, no gene assigned. KEGG R00270.
- NH4(+) + trans-urocanate ⇌ L-histidine zwitterion in the intracellular. L-histidine ammonia-lyase (urocanate-forming) (EC 4.3.1.3), encoded by Rleg2_4365 or Rleg2_5918 or Rleg2_5927 or MetaCyc_GJB3_5985_MONOMER or MetaCyc_GJB3_4431_MONOMER or MetaCyc_GJB3_5994_MONOMER. KEGG R01168.
- H2O + L-histidinal + NAD(+) ⇌ 2 H(+) + NADH(2-) + L-histidine zwitterion in the intracellular. L-histidinal:NAD+ oxidoreductase (EC 1.1.1.23), encoded by Rleg2_0239 or Rleg2_5007 or MetaCyc_GJB3_243_MONOMER or MetaCyc_GJB3_5074_MONOMER. KEGG R01163.
- H(+) + S-adenosyl-L-homocysteine + N(pros)-methyl-L-histidine ⇌ L-histidine zwitterion + S-adenosyl-L-methionine in the intracellular. S-adenosyl-L-methionine:L-histidine N-methyltransferase (EC 2.1.1.-), encoded by Rleg2_3084. KEGG R01159.
- 2 H(+) + NADH(2-) + imidazole-4-acetate ⇌ imidazole-4-acetaldehyde + H2O + NAD(+) in the intracellular. Imidazole acetaldehyde:NAD+ oxidoreductase (EC 1.2.1.3), encoded by Rleg2_2910 or Rleg2_3506 or Rleg2_3784 or Rleg2_4997 or Rleg2_5299 or Rleg2_5505 or Rleg2_5587. KEGG R04065.
- H(+) + NADH(2-) + L-histidinal ⇌ L-histidinol(1+) + NAD(+) in the intracellular. L-Histidinol:NAD+ oxidoreductase (EC 1.1.1.23), encoded by Rleg2_0239 or Rleg2_5007 or MetaCyc_GJB3_243_MONOMER or MetaCyc_GJB3_5074_MONOMER. KEGG R03012.
- L-histidinol(1+) + phosphate ⇌ L-histidinol phosphate(1-) + H2O in the intracellular. L-Histidinol-phosphate phosphohydrolase (EC 3.1.3.15), encoded by MetaCyc_GJB3_5665_MONOMER or MetaCyc_GJB3_3368_MONOMER. KEGG R03013.
- H2O + N(tele)-methylhistaminium + dioxygen ⇌ NH4(+) + hydrogen peroxide + 1-methylimidazole-4-acetaldehyde in the intracellular. N-Methylhistamine:oxygen oxidoreductase (deaminating) (copper-containing) (EC 1.4.3.4), encoded by Rleg2_5659. KEGG R04674.
- H2O + N-formimidoyl-L-glutamate(1-) ⇌ N-formyl-L-glutamate(2-) + NH4(+) in the intracellular. N-Formimino-L-glutamate iminohydrolase (EC 3.5.3.13), encoded by MetaCyc_GJB3_5992_MONOMER. KEGG R02286.
- formate + L-glutamate ⇌ N-formyl-L-glutamate(2-) + H2O in the intracellular. N-Formyl-L-glutamate amidohydrolase (EC 3.5.1.68), encoded by MetaCyc_GJB3_5996_MONOMER or MetaCyc_GJB3_2670_MONOMER or MetaCyc_GJB3_3336_MONOMER or MetaCyc_GJB3_3369_MONOMER. KEGG R00525.
- H(+) + D-erythro-1-(imidazol-4-yl)glycerol 3-phosphate(2-) + 5-amino-1-(5-phospho-D-ribosyl)imidazole-4-carboxamide(2-) + L-glutamate ⇌ 5-[(5-phospho-1-deoxy-D-ribulos-1-ylimino)methylamino]-1-(5-phospho-D-ribosyl)imidazole-4-carboxamide + L-glutamine zwitterion in the intracellular. R04558 (EC 2.4.2.-, 4.1.3.-), encoded by Rleg2_3975 or Rleg2_3979 or MetaCyc_GJB3_4031_MONOMER or MetaCyc_GJB3_4035_MONOMER. KEGG R04558.
- 1-(5-phospho-D-ribosyl)-5-[(5-phospho-D-ribosylamino)methylideneamino]imidazole-4-carboxamide(4-) ⇌ 5-[(5-phospho-1-deoxy-D-ribulos-1-ylimino)methylamino]-1-(5-phospho-D-ribosyl)imidazole-4-carboxamide in the intracellular. N-(5'-Phospho-D-ribosylformimino)-5-amino-1- (5''-phospho-D-ribosyl)-4-imidazolecarboxamide ketol-isomerase (EC 5.3.1.16), encoded by Rleg2_3976 or MetaCyc_GJB3_4032_MONOMER. KEGG R04640.
- L-glutamate + 5-formimidoyltetrahydrofolate(2-) ⇌ N-formimidoyl-L-glutamate(1-) + (6S)-5,6,7,8-tetrahydrofolate in the intracellular. 5-Formiminotetrahydrofolate:L-glutamate N-formiminotransferase (EC 2.1.2.5, 4.3.1.4), encoded by Rleg2_5929. KEGG R02287.
- H(+) + 4-Imidazolone-5-propanoate ⇌ H(+) + H2O + trans-urocanate in the intracellular. 4,5-Dihydro-4-oxo-5-imidazolepropanoate hydro-lyase (EC 4.2.1.49), encoded by Rleg2_4360 or Rleg2_5930 or MetaCyc_GJB3_4426_MONOMER or MetaCyc_GJB3_5997_MONOMER. KEGG R02914.
- ATP + 5-phosphoribosyl diphosphate ⇌ diphosphate(3-) + 1-(5-phospho-D-ribosyl)-ATP in the intracellular. 1-(5-phospho-D-ribosyl)-ATP:diphosphate phospho-alpha-D-ribosyl-transferase (EC 2.4.2.17), encoded by Rleg2_0465 or Rleg2_0466 or MetaCyc_GJB3_472_MONOMER or MetaCyc_GJB3_473_MONOMER. KEGG R01071.
- H(+) + diphosphate(3-) + 1-(5-phosphoribosyl)-5'-AMP ⇌ 1-(5-phospho-D-ribosyl)-ATP + H2O in the intracellular. Phosphoribosyl-ATP pyrophosphohydrolase (EC 3.6.1.31), encoded by Rleg2_3974 or MetaCyc_GJB3_4030_MONOMER. KEGG R04035.
- 3-(imidazol-4-yl)-2-oxopropyl phosphate(2-) + H2O ⇌ D-erythro-1-(imidazol-4-yl)glycerol 3-phosphate(2-) in the intracellular. D-erythro-1-(Imidazol-4-yl)glycerol 3-phosphate hydro-lyase (EC 4.2.1.19), encoded by Rleg2_3981 or MetaCyc_GJB3_4037_MONOMER. KEGG R03457.
- 1-(5-phospho-D-ribosyl)-5-[(5-phospho-D-ribosylamino)methylideneamino]imidazole-4-carboxamide(4-) ⇌ 1-(5-phosphoribosyl)-5'-AMP + H2O in the intracellular. 1-(5-phospho-D-ribosyl)-AMP 1,6-hydrolase (EC 3.5.4.19), encoded by Rleg2_1850 or MetaCyc_GJB3_1880_MONOMER. KEGG R04037.
- H(+) + H2O + 4-Imidazolone-5-propanoate ⇌ H(+) + formyl-isoglutamine in the intracellular. R04282, no gene assigned. KEGG R04282.

Genes: Rleg2_5929, MetaCyc_GJB3_1805_MONOMER, Rleg2_5926, MetaCyc_GJB3_5993_MONOMER, Rleg2_4360, Rleg2_5930, MetaCyc_GJB3_4426_MONOMER, MetaCyc_GJB3_5997_MONOMER, Rleg2_4365, Rleg2_5918, Rleg2_5927, MetaCyc_GJB3_5985_MONOMER, MetaCyc_GJB3_4431_MONOMER, MetaCyc_GJB3_5994_MONOMER, Rleg2_2910, Rleg2_3506, Rleg2_3784, Rleg2_4997, Rleg2_5299, Rleg2_5505, Rleg2_5587, Rleg2_5659, Rleg2_0465, Rleg2_0466, MetaCyc_GJB3_472_MONOMER, MetaCyc_GJB3_473_MONOMER, Rleg2_0239, Rleg2_5007, MetaCyc_GJB3_243_MONOMER, MetaCyc_GJB3_5074_MONOMER, Rleg2_0967, Rleg2_3580, Rleg2_3830, MetaCyc_GJB3_976_MONOMER, MetaCyc_GJB3_3633_MONOMER, MetaCyc_GJB3_3885_MONOMER, Rleg2_3981, MetaCyc_GJB3_4037_MONOMER, Rleg2_3976, MetaCyc_GJB3_4032_MONOMER, Rleg2_1850, MetaCyc_GJB3_1880_MONOMER, Rleg2_3974, MetaCyc_GJB3_4030_MONOMER, Rleg2_3975, Rleg2_3979, MetaCyc_GJB3_4031_MONOMER, MetaCyc_GJB3_4035_MONOMER, Rleg2_3084, MetaCyc_GJB3_5992_MONOMER, MetaCyc_GJB3_5996_MONOMER, MetaCyc_GJB3_2670_MONOMER, MetaCyc_GJB3_3336_MONOMER, MetaCyc_GJB3_3369_MONOMER, MetaCyc_GJB3_5665_MONOMER, MetaCyc_GJB3_3368_MONOMER